Latilactobacillus_curvatus_ELA214062__testmultiplegenomes.RAST.fbamodel (TheMEMOLab/SalmonMicrobialGenomeAtlas_SMGA), a genome-scale metabolic model of Latilactobacillus curvatus: subsystems with one or two reactions
The model file names no subsystems; reactions are grouped by the subsystem or pathway that their identifiers have in BiGG, VMH, KEGG or MetaCyc, so a group may be only a fragment of its pathway.

- Glycerol-3-phosphate + Ubiquinone-8 -> Glycerone-phosphate + Ubiquinol-8 in the cytosol_0. sn glycerol 3 phosphate ubiquinone 8 oxidoreductase (EC 1.1.5.3, 1.1.99.5), encoded by Latilactobacillus_curvatus_ELA214062__testmultiplegenomes.RAST.CDS.432.
- Glycerol-3-phosphate + 2-Demethylmenaquinone 8 -> Glycerone-phosphate + 2-Demethylmenaquinol 8 in the cytosol_0. anaerobic glycerol 3 phosphate dehydrogenase (EC 1.1.5.3, 1.1.99.5), encoded by Latilactobacillus_curvatus_ELA214062__testmultiplegenomes.RAST.CDS.432.
Subsystem: glycerol-3-phosphate to cytochrome bo oxidase electron transfer

- H2O + PPi -> 2 Phosphate + H+ in the cytosol_0. diphosphate phosphohydrolase (EC 3.6.1.1), encoded by Latilactobacillus_curvatus_ELA214062__testmultiplegenomes.RAST.CDS.525.
Subsystem: (aminomethyl)phosphonate degradation

- ATP + Acetate <-> ADP + Acetylphosphate in the cytosol_0. ATP:acetate phosphotransferase (EC 2.7.2.1, 2.7.2.15), encoded by Latilactobacillus_curvatus_ELA214062__testmultiplegenomes.RAST.CDS.622 or Latilactobacillus_curvatus_ELA214062__testmultiplegenomes.RAST.CDS.1265 or Latilactobacillus_curvatus_ELA214062__testmultiplegenomes.RAST.CDS.1154.
- Phosphate + Acetyl-CoA <-> CoA + Acetylphosphate in the cytosol_0. acetyl CoA phosphate acetyltransferase (EC 2.3.1.8), encoded by Latilactobacillus_curvatus_ELA214062__testmultiplegenomes.RAST.CDS.1220.
Subsystem: Taurine and hypotaurine metabolism

- NAD + CoA + Acetaldehyde <-> NADH + Acetyl-CoA + H+ in the cytosol_0. acetaldehyde:NAD+ oxidoreductase (CoA-acetylating) (EC 1.2.1.10), encoded by (Latilactobacillus_curvatus_ELA214062__testmultiplegenomes.RAST.CDS.214 or Latilactobacillus_curvatus_ELA214062__testmultiplegenomes.RAST.CDS.477 or Latilactobacillus_curvatus_ELA214062__testmultiplegenomes.RAST.CDS.1575 or Latilactobacillus_curvatus_ELA214062__testmultiplegenomes.RAST.CDS.1574) or Latilactobacillus_curvatus_ELA214062__testmultiplegenomes.RAST.CDS.214.
- 2-Oxoglutarate + L-Phenylalanine <-> L-Glutamate + Phenylpyruvate in the cytosol_0. L-Phenylalanine:2-oxoglutarate aminotransferase (EC 2.6.1.1, 2.6.1.5, 2.6.1.57), encoded by Latilactobacillus_curvatus_ELA214062__testmultiplegenomes.RAST.CDS.1103.
Subsystem: Phenylalanine metabolism

- 2 Acetyl-CoA -> CoA + Acetoacetyl-CoA in the cytosol_0. Acetyl-CoA:acetyl-CoA C-acetyltransferase (EC 2.3.1.9), encoded by Latilactobacillus_curvatus_ELA214062__testmultiplegenomes.RAST.CDS.87 or Latilactobacillus_curvatus_ELA214062__testmultiplegenomes.RAST.CDS.87.
Subsystem: Fatty Acid Degradation

- Glycerol [cytosol_0] <-> Glycerol [extracellular_0]. glycerol transport in/out via diffusion reversible, encoded by Latilactobacillus_curvatus_ELA214062__testmultiplegenomes.RAST.CDS.1028 or Latilactobacillus_curvatus_ELA214062__testmultiplegenomes.RAST.CDS.431 or Latilactobacillus_curvatus_ELA214062__testmultiplegenomes.RAST.CDS.1526.
Subsystem: glycerol degradation I

- ATP + Riboflavin <-> ADP + FMN + H+ in the cytosol_0. ATP:riboflavin 5'-phosphotransferase (EC 2.7.1.26), encoded by Latilactobacillus_curvatus_ELA214062__testmultiplegenomes.RAST.CDS.783.
- ATP + FMN -> PPi + FAD in the cytosol_0. ATP:FMN adenylyltransferase (EC 2.7.7.2), encoded by Latilactobacillus_curvatus_ELA214062__testmultiplegenomes.RAST.CDS.783.
Subsystem: Riboflavin metabolism

- Sedoheptulose 1,7-bisphosphate <-> Glycerone-phosphate + D-Erythrose4-phosphate in the cytosol_0. Sedoheptulose 1,7-bisphosphate D-glyceraldehyde-3-phosphate-lyase (EC 4.1.2.-, 4.1.2.13), encoded by Latilactobacillus_curvatus_ELA214062__testmultiplegenomes.RAST.CDS.129.
- Phosphate + D-fructose-6-phosphate <-> H2O + Acetylphosphate + D-Erythrose4-phosphate in the cytosol_0. D fructose 6 phosphate D erythrose 4 phosphate lyase adding phosphate acetyl phosphate forming (EC 4.1.2.22), encoded by Latilactobacillus_curvatus_ELA214062__testmultiplegenomes.RAST.CDS.268.
Subsystem: Carbon fixation in photosynthetic organisms

- D-Glucose [extracellular_0] + H+ [extracellular_0] -> D-Glucose [cytosol_0] + H+ [cytosol_0]. D-glucose transport in via proton symport, encoded by Latilactobacillus_curvatus_ELA214062__testmultiplegenomes.RAST.CDS.764.
Subsystem: 1,3-propanediol biosynthesis (engineered)

- NADPH + Acrylyl-CoA <-> NADP + Propionyl-CoA in the cytosol_0. propanoyl CoA NADP plus 2 oxidoreductase (EC 1.3.1.-, 1.3.1.84), encoded by Latilactobacillus_curvatus_ELA214062__testmultiplegenomes.RAST.CDS.1090.
Subsystem: Carbon fixation pathways in prokaryotes

- O2 + H2O2 -> 2 H+ + 2 O2- in the cytosol_0. Superoxide:superoxide oxidoreductase (EC 1.15.1.1), encoded by Latilactobacillus_curvatus_ELA214062__testmultiplegenomes.RAST.CDS.1299.
Subsystem: superoxide radicals degradation

- ADP [cytosol_0] + Phosphate [cytosol_0] + 4 H+ [extracellular_0] <-> H2O [cytosol_0] + ATP [cytosol_0] + 3 H+ [cytosol_0]. F1 ATPase (EC 3.6.3.14, 7.1.2.2), encoded by Latilactobacillus_curvatus_ELA214062__testmultiplegenomes.RAST.CDS.991 or (Latilactobacillus_curvatus_ELA214062__testmultiplegenomes.RAST.CDS.986 and Latilactobacillus_curvatus_ELA214062__testmultiplegenomes.RAST.CDS.989 and Latilactobacillus_curvatus_ELA214062__testmultiplegenomes.RAST.CDS.987 and Latilactobacillus_curvatus_ELA214062__testmultiplegenomes.RAST.CDS.985 and Latilactobacillus_curvatus_ELA214062__testmultiplegenomes.RAST.CDS.988) or Latilactobacillus_curvatus_ELA214062__testmultiplegenomes.RAST.CDS.992.
Subsystem: ATP biosynthesis

- D-Lactate + Ubiquinone-8 -> Pyruvate + Ubiquinol-8 in the cytosol_0. D-lactate dehydrogenase (EC 1.1.-.-, 1.1.2.4, 1.1.5.-), encoded by Latilactobacillus_curvatus_ELA214062__testmultiplegenomes.RAST.CDS.796.
Subsystem: superpathway of methylglyoxal degradation

- NADH + H+ + Ubiquinone-8 -> NAD + Ubiquinol-8 in the cytosol_0. dihydronicotinamide adenine dinucleotide coenzyme Q reductase (EC 1.6.5.2, 1.6.5.3, 1.6.5.9), encoded by Latilactobacillus_curvatus_ELA214062__testmultiplegenomes.RAST.CDS.1063 or (Latilactobacillus_curvatus_ELA214062__testmultiplegenomes.RAST.CDS.593 or Latilactobacillus_curvatus_ELA214062__testmultiplegenomes.RAST.CDS.1167).
Subsystem: aerobic respiration I (cytochrome c)

- ATP + Glycerol -> ADP + H+ + Glycerol-3-phosphate in the cytosol_0. ATP:glycerol 3-phosphotransferase (EC 2.7.1.30), encoded by Latilactobacillus_curvatus_ELA214062__testmultiplegenomes.RAST.CDS.433.
- NAD + Glycerol <-> NADH + H+ + D-Glyceraldehyde in the cytosol_0. Glycerol:NAD+ oxidoreductase (EC 1.1.1.-, 1.1.1.1, 1.1.1.21), encoded by Latilactobacillus_curvatus_ELA214062__testmultiplegenomes.RAST.CDS.1574 or Latilactobacillus_curvatus_ELA214062__testmultiplegenomes.RAST.CDS.477 or Latilactobacillus_curvatus_ELA214062__testmultiplegenomes.RAST.CDS.1575 or Latilactobacillus_curvatus_ELA214062__testmultiplegenomes.RAST.CDS.214.
Subsystem: Glycerolipid metabolism

- ATP + Sedoheptulose7-phosphate -> ADP + H+ + Sedoheptulose 1,7-bisphosphate in the cytosol_0. ATP:Sedoheptulose 7-phosphate 1-phosphotransferase (EC 2.7.1.11), encoded by Latilactobacillus_curvatus_ELA214062__testmultiplegenomes.RAST.CDS.584.
Subsystem: sedoheptulose bisphosphate bypass

- NADP + D-glucose-6-phosphate -> NADPH + H+ + 6-phospho-D-glucono-1-5-lactone in the cytosol_0. D glucose 6 phosphate NADP plus 1 oxidoreductase (EC 1.1.1.363, 1.1.1.49), encoded by Latilactobacillus_curvatus_ELA214062__testmultiplegenomes.RAST.CDS.212.
Subsystem: pentose phosphate pathway (oxidative branch) I

- H+ + (2S)-2-hydroxy-2-methyl-3-oxobutanoate -> CO2 + (-)-acetoin in the cytosol_0. S 2 Hydroxy 2 methyl 3 oxobutanoate carboxy lyase (EC 4.1.1.5), encoded by Latilactobacillus_curvatus_ELA214062__testmultiplegenomes.RAST.CDS.535.
Subsystem: Butanoate metabolism

- H2O + Formyl-methanofurans + 2 Oxidizedferredoxin <-> CO2 + H+ + Methanofurans + 2 Reducedferredoxin in the cytosol_0. rxn46184_c0 (EC 1.2.7.12), encoded by Latilactobacillus_curvatus_ELA214062__testmultiplegenomes.RAST.CDS.1208 or Latilactobacillus_curvatus_ELA214062__testmultiplegenomes.RAST.CDS.1207.
Subsystem: methanogenesis from H2 and CO2

- H2O + Isochorismate -> Pyruvate + 2,3-Dihydroxy-2,3-dihydrobenzoate in the cytosol_0. Isochorismate pyruvate-hydrolase (EC 3.3.2.1), encoded by Latilactobacillus_curvatus_ELA214062__testmultiplegenomes.RAST.CDS.1129 or Latilactobacillus_curvatus_ELA214062__testmultiplegenomes.RAST.CDS.1130.
Subsystem: Biosynthesis of siderophore group nonribosomal peptides

- 2 H+ + Carbamate -> CO2 + NH3 in the cytosol_0. carbamate hydro-lyase (EC 3.5.1.110, 4.2.1.104), encoded by unknown gene.
- CO2 + H2O -> H+ + H2CO3 in the cytosol_0. carbonate hydro lyase carbon dioxide forming (EC 4.2.1.1), encoded by unknown gene.
Subsystem: Nitrogen metabolism

- H2O + Inositol 1-phosphate -> Phosphate + L-Inositol in the cytosol_0. 1D myo Inositol 1 phosphate phosphohydrolase (EC 3.1.3.25), encoded by Latilactobacillus_curvatus_ELA214062__testmultiplegenomes.RAST.CDS.1331.
- H2O + Inositol 4-phosphate -> Phosphate + L-Inositol in the cytosol_0. 1D myo Inositol 4 phosphate phosphohydrolase (EC 3.1.3.25), encoded by Latilactobacillus_curvatus_ELA214062__testmultiplegenomes.RAST.CDS.1331.
Subsystem: Inositol phosphate metabolism

- UDP-N-acetyl-D-mannosamine + Undecaprenyl diphospho N-acetyl-glucosamine <-> UDP + N-Acetyl-beta-D-mannosaminyl-1,4-N-acetyl-D- glucosaminyldiphosphoundecaprenol in the cytosol_0. UDP N acetyl D mannosamine N acetyl beta D glucosaminyldiphosphoundecaprenol beta 1 4 N acetylmannosaminyltransferase (EC 2.4.1.187), encoded by Latilactobacillus_curvatus_ELA214062__testmultiplegenomes.RAST.CDS.175.
Subsystem: poly(ribitol phosphate) wall teichoic acid biosynthesis I (B. subtilis)

- H2O + Acetyl-CoA + Acetoacetyl-CoA -> CoA + H+ + HMG-CoA in the cytosol_0. acetyl CoA acetoacetyl CoA C acetyltransferase thioester hydrolysing carboxymethyl forming (EC 2.3.3.10, 4.1.3.5), encoded by Latilactobacillus_curvatus_ELA214062__testmultiplegenomes.RAST.CDS.85.
Subsystem: Synthesis and degradation of ketone bodies

- UTP + Glucose-1-phosphate -> PPi + UDP-glucose in the cytosol_0. UTP:alpha-D-glucose-1-phosphate uridylyltransferase (EC 2.7.7.9), encoded by Latilactobacillus_curvatus_ELA214062__testmultiplegenomes.RAST.CDS.96.
- NADP + L-Lyxitol <-> NADPH + H+ + L-Arabinose in the cytosol_0. L-Arabitol:NADP+ 1-oxidoreductase (EC 1.1.1.21), encoded by Latilactobacillus_curvatus_ELA214062__testmultiplegenomes.RAST.CDS.329 or Latilactobacillus_curvatus_ELA214062__testmultiplegenomes.RAST.CDS.328 or Latilactobacillus_curvatus_ELA214062__testmultiplegenomes.RAST.CDS.720.
Subsystem: Pentose and glucuronate interconversions

- ATP + Lipoate -> PPi + Lipoyl-AMP in the cytosol_0. ATP:lipoate adenylyltransferase (EC 2.7.7.63), encoded by Latilactobacillus_curvatus_ELA214062__testmultiplegenomes.RAST.CDS.483.
- ATP + (R)-Lipoic acid -> PPi + Lipoyl-AMP in the cytosol_0. ATP:lipoate adenylyltransferase (EC 2.7.7.63), encoded by Latilactobacillus_curvatus_ELA214062__testmultiplegenomes.RAST.CDS.483.
Subsystem: Lipoic acid metabolism

- ATP + BIOT -> PPi + Biotinyl-5-AMP in the cytosol_0. Biotin:CoA ligase (AMP-forming) (EC 6.2.1.11, 6.3.4.10, 6.3.4.11), encoded by Latilactobacillus_curvatus_ELA214062__testmultiplegenomes.RAST.CDS.1350.
- Biotinyl-5-AMP + Apo-[carboxylase] <-> AMP + H+ + Holo-[carboxylase] in the cytosol_0. Biotinyl-5'-AMP:apo-[carboxylase] ligase (AMP-forming) (EC 6.3.4.10, 6.3.4.11, 6.3.4.15), encoded by Latilactobacillus_curvatus_ELA214062__testmultiplegenomes.RAST.CDS.1350.
Subsystem: Biotin metabolism

- 2-Oxo-6-aminocaproate -> H2O + H+ + delta1-Piperideine-2-carboxylate in the cytosol_0. 6-Amino-2-oxohexanoate cyclation, encoded by unknown gene.
Subsystem: Lysine degradation

- NADPH + FMN + 2 H+ -> NADP + FMNH2 in the cytosol_0. FMNH2:NADP+ oxidoreductase (EC 1.5.1.-, 1.5.1.29, 1.5.1.38), encoded by Latilactobacillus_curvatus_ELA214062__testmultiplegenomes.RAST.CDS.913.
Subsystem: Butirosin and neomycin biosynthesis

- H2O + Pyridoxal phosphate -> Phosphate + Pyridoxal in the cytosol_0. pyridoxal-5'-phosphate phosphohydrolase (EC 3.1.3.74), encoded by Latilactobacillus_curvatus_ELA214062__testmultiplegenomes.RAST.CDS.607.
- ATP + Pyridoxal -> Pyridoxal phosphate + ADP + H+ in the cytosol_0. ATP:pyridoxal 5'-phosphotransferase (EC 2.7.1.35), encoded by unknown gene.
Subsystem: Vitamin B6 metabolism

- Isopentenyldiphosphate + Farnesyldiphosphate -> PPi + H+ + trans,trans,cis-Geranylgeranyl diphosphate in the cytosol_0. Farnesyl diphosphate Isopentenyl diphosphate farnesyl cistransferase (EC 2.5.1.-), encoded by Latilactobacillus_curvatus_ELA214062__testmultiplegenomes.RAST.CDS.805.
Subsystem: rubber biosynthesis

- Phosphoenolpyruvate + Glycerone <-> Pyruvate + Glycerone-phosphate in the cytosol_0. Phosphoenolpyruvate:glycerone phosphotransferase (EC 2.7.1.121), encoded by Latilactobacillus_curvatus_ELA214062__testmultiplegenomes.RAST.CDS.67 or Latilactobacillus_curvatus_ELA214062__testmultiplegenomes.RAST.CDS.670 or Latilactobacillus_curvatus_ELA214062__testmultiplegenomes.RAST.CDS.670 or Latilactobacillus_curvatus_ELA214062__testmultiplegenomes.RAST.CDS.669 or Latilactobacillus_curvatus_ELA214062__testmultiplegenomes.RAST.CDS.668.
Subsystem: glycerol degradation V

- NAD + 6-Phospho-D-gluconate -> NADH + CO2 + D-Ribulose5-phosphate in the cytosol_0. rxn11040 (EC 1.1.1.343, 1.1.1.44), encoded by Latilactobacillus_curvatus_ELA214062__testmultiplegenomes.RAST.CDS.1073 or Latilactobacillus_curvatus_ELA214062__testmultiplegenomes.RAST.CDS.265.
Subsystem: heterolactic fermentation

- L-Alanine <-> D-Alanine in the cytosol_0. alanine racemase (EC 5.1.1.1), encoded by Latilactobacillus_curvatus_ELA214062__testmultiplegenomes.RAST.CDS.1658 or Latilactobacillus_curvatus_ELA214062__testmultiplegenomes.RAST.CDS.272.
- ATP + 2 D-Alanine -> ADP + Phosphate + H+ + Ala-Ala in the cytosol_0. D-AlanineD-Alanine ligase (ADP-forming) (EC 6.3.2.4), encoded by Latilactobacillus_curvatus_ELA214062__testmultiplegenomes.RAST.CDS.696.
Subsystem: D-Alanine metabolism

- H+ + 2-isopropyl-3-oxosuccinate -> CO2 + 4MOP in the cytosol_0. 2-Oxo-4-methyl-3-carboxypentanoate decarboxylation, encoded by unknown gene.
- Pyruvate + H+ + 2-Oxobutyrate -> CO2 + 2-Aceto-2-hydroxybutanoate in the cytosol_0. pyruvate 2 oxobutanoate acetaldehydetransferase decarboxylating (EC 2.2.1.6), encoded by Latilactobacillus_curvatus_ELA214062__testmultiplegenomes.RAST.CDS.536.
Subsystem: Valine, leucine and isoleucine biosynthesis

- 2-Amino-3-carboxymuconate semialdehyde -> H2O + Quinolinate in the cytosol_0. rxn02989, encoded by unknown gene.
Subsystem: Tryptophan metabolism

- Isopentenyldiphosphate + Geranylgeranyl diphosphate -> PPi + H+ + pendp in the cytosol_0. geranylgeranyl diphosphate isopentenyl diphosphate transtransferase (EC 2.5.1.81), encoded by Latilactobacillus_curvatus_ELA214062__testmultiplegenomes.RAST.CDS.609 or Latilactobacillus_curvatus_ELA214062__testmultiplegenomes.RAST.CDS.608.
Subsystem: ophiobolin F biosynthesis

- 3-phosphoadenylylsulfate + trdrd -> Adenosine 3-5-bisphosphate + H+ + Sulfite + trdox in the cytosol_0. adenosine 3 5 bisphosphate sulfite oxidized thioredoxin oxidoreductase 3 phosphoadenosine 5 phosphosulfate forming (EC 1.8.4.8), encoded by Latilactobacillus_curvatus_ELA214062__testmultiplegenomes.RAST.CDS.197 or Latilactobacillus_curvatus_ELA214062__testmultiplegenomes.RAST.CDS.1836 or Latilactobacillus_curvatus_ELA214062__testmultiplegenomes.RAST.CDS.1777.
Subsystem: Sulfur metabolism

- UDP-N-acetylglucosamine + Undecaprenylphosphate <-> UMP + Undecaprenyl diphospho N-acetyl-glucosamine in the cytosol_0. UDP N acetyl D glucosamine undecaprenyl phosphate N acetyl D glucosamine phosphotransferase (EC 2.7.8.33), encoded by Latilactobacillus_curvatus_ELA214062__testmultiplegenomes.RAST.CDS.1192.
Subsystem: enterobacterial common antigen biosynthesis

- Acetyl-CoA + Propionyl-CoA <-> CoA + 2-Methylacetoacetyl-CoA in the cytosol_0. acetyl CoA propanoyl CoA 2 C acetyltransferase (EC 2.3.1.16, 2.3.1.9), encoded by Latilactobacillus_curvatus_ELA214062__testmultiplegenomes.RAST.CDS.87.
Subsystem: Valine, leucine and isoleucine degradation

- H+ + 4-Carboxymuconolactone -> CO2 + 3-oxoadipate-enol-lactone in the cytosol_0. 4-Carboxymuconolactone carboxy-lyase (EC 4.1.1.44), encoded by Latilactobacillus_curvatus_ELA214062__testmultiplegenomes.RAST.CDS.1701.
Subsystem: Benzoate degradation

- ATP + Decanoate + ACP -> PPi + AMP + H+ + Decanoyl-ACP in the cytosol_0. acyl-[acyl-carrier-protein] synthetase  (n-C10:0) (EC 6.2.1.20), encoded by Latilactobacillus_curvatus_ELA214062__testmultiplegenomes.RAST.CDS.383.
Subsystem: 9-decynoate biosynthesis

- 2 H+ + 4-Amino-2-methyl-5-diphosphomethylpyrimidine + (2R,5Z)-4-methyl-5-[2-(phosphonatooxy)ethylidene]-2,5-dihydro-1,3-thiazole-2-carboxylate -> CO2 + PPi + Thiamine phosphate in the cytosol_0. thiamin phosphate synthase (EC 2.5.1.3), encoded by Latilactobacillus_curvatus_ELA214062__testmultiplegenomes.RAST.CDS.688.
Subsystem: thiamine diphosphate biosynthesis I (E. coli)

- NADPH + H+ + Enoylglutaryl-ACP-methyl-esters <-> NADP + Glutaryl-ACP-methyl-esters in the cytosol_0. RXN-11478 (EC 1.3.1.10), encoded by Latilactobacillus_curvatus_ELA214062__testmultiplegenomes.RAST.CDS.1348 or Latilactobacillus_curvatus_ELA214062__testmultiplegenomes.RAST.CDS.1349.
Subsystem: biotin biosynthesis I

- H2O2 + 2-Oxo-6-aminocaproate -> H2O + CO2 + 5-Aminopentanoate in the cytosol_0. RXN-8243, encoded by unknown gene.
Subsystem: L-lysine degradation VII

- NAD + CoA + Pyruvate -> NADH + CO2 + Acetyl-CoA in the cytosol_0. pyruvate:NAD+ 2-oxidoreductase (CoA-acetylating) (EC 1.2.1.-, 1.2.1.M10, 1.2.4.1), encoded by Latilactobacillus_curvatus_ELA214062__testmultiplegenomes.RAST.CDS.1336 or Latilactobacillus_curvatus_ELA214062__testmultiplegenomes.RAST.CDS.1335 or Latilactobacillus_curvatus_ELA214062__testmultiplegenomes.RAST.CDS.1333 or Latilactobacillus_curvatus_ELA214062__testmultiplegenomes.RAST.CDS.1334.
Subsystem: pyruvate fermentation to acetate and lactate I

- H+ + 2 Fe2+ + NAD <-> NADH + 2 fe3 in the cytosol_0. Fe2 plus NAD plus oxidoreductase (EC 1.16.1.7), encoded by unknown gene.
Subsystem: iron reduction and absorption

- Choline sulfate + H2O -> Choline + H+ + Sulfate in the cytosol_0. Choline sulfate sulfohydrolase (EC 3.1.6.6), encoded by unknown gene.
Subsystem: choline-O-sulfate degradation

- 1-4-Dihydroxy-2-naphthoate + Farnesylfarnesylgeraniol -> 2-Demethylmenaquinol 8 + PPi + CO2 in the cytosol_0. 1,4-dihydroxy-2-naphthoate octaprenyltransferase (EC 2.5.1.74), encoded by unknown gene.
- 2-Demethylmenaquinol 8 + S-Adenosyl-L-methionine -> S-Adenosyl-homocysteine + Menaquinol 8 + H+ in the cytosol_0. S-adenosylmethione:2-demthylmenaquinole methyltransferase (menaquinone 8) (EC 2.1.1.163), encoded by unknown gene.
Subsystem: superpathway of chorismate metabolism

- kdo2-lipid a + 3 H+ + ADP-L-glycero-D-manno-heptose -> ADP + heptosyl-kdo2-lipidA in the cytosol_0. heptosyltransferase I (LPS core synthesis) (EC 2.4.-.-), encoded by unknown gene.
- ADP-L-glycero-D-manno-heptose + heptosyl-kdo2-lipidA -> heptosyl-heptosyl-kdo2-lipidA + ADP in the cytosol_0. heptosyltransferase II (LPS core synthesis) (EC 2.-.-.-), encoded by unknown gene.
Subsystem: Lipid A-core biosynthesis (E. coli K-12)